EMBL GEMs Alistipes senegalensis JC50: Carbohydrates and related molecules
Organism: Alistipes senegalensis JC50
6 reactions and 3 genes.
The model file names no subsystems; reactions are grouped by the subsystem or pathway that their identifiers have in BiGG, VMH, KEGG or MetaCyc, so a group may be only a fragment of its pathway.

1. Arabinose reductase (ARABRr), EC 1.1.1.2, 1.1.1.21
   L-Arabinose + H+ + NADPH <=> NADP+ + L Arabinitol  (cytosol)
   Genes: WP_019150615.1

2. Beta glucosidase  cellobiose (BG_CELLB), EC 3.2.1.21, 3.2.1.74
   H2O + Cellobiose => 2 D-Glucose  (extracellular space)
   Genes: WP_019151600.1

3. Beta glucosidase  methyl alpha D glucoside (BG_MADG), EC 3.2.1.21
   H2O + Alpha Methyl D glucoside => D-Glucose + Methanol  (extracellular space)
   Genes: WP_019151600.1

4. Beta glucosidase (BG_MBDG), EC 3.2.1.21
   H2O + Beta Methylglucoside => D-Glucose + Methanol  (extracellular space)
   Genes: WP_019151600.1

5. Inositol catabolic reactions  lumped (INSCR)
   ATP + 2-Inosose => ADP + Dihydroxyacetone phosphate + 2 H+ + Malonate semialdehyde  (cytosol)

6. B phosphoglucomutase (PGMT_B), EC 5.4.2.6
   Beta D glucose 6 phosphate <=> Beta D Glucose 1 phosphate  (cytosol)
   Genes: WP_019150661.1